Escherichia_41 (cgj-tang/MAMBO_MCMC_run): Terpenoid backbone biosynthesis
Organism: an organism or community that the file does not name
12 reactions and 5 genes.
The model file names no subsystems; reactions are grouped by the subsystem or pathway that their identifiers have in BiGG, VMH, KEGG or MetaCyc, so a group may be only a fragment of its pathway.

- NADPH + H+ + 1-Hydroxy-2-methyl-2-butenyl 4-diphosphate => H2O + NADP + Isopentenyldiphosphate in the cytosol_0. isopentenyl-diphosphate:NAD(P)+ oxidoreductase (EC 1.17.1.2), encoded by kb|g.2945.peg.894.
- Isopentenyldiphosphate <=> DMAPP in the cytosol_0. Isopentenyl-diphosphate delta3-delta2-isomerase (EC 5.3.3.2), encoded by kb|g.2945.peg.4684.
- Isopentenyldiphosphate + DMAPP => PPi + Geranyldiphosphate in the cytosol_0. Dimethylallyl-diphosphate:isopentenyl-diphosphate (EC 2.5.1.1), encoded by unknown gene.
- Isopentenyldiphosphate + Geranyldiphosphate => PPi + Farnesyldiphosphate in the cytosol_0. Geranyl-diphosphate:isopentenyl-diphosphate geranyltrans-transferase (EC 2.5.1.10), encoded by unknown gene.
- 8 Isopentenyldiphosphate + Farnesyldiphosphate => 8 PPi + Bactoprenyl diphosphate in the cytosol_0. Undecaprenyl diphosphate synthase (EC 2.5.1.31), encoded by unknown gene.
- NADPH + H+ + 1-Hydroxy-2-methyl-2-butenyl 4-diphosphate => H2O + NADP + DMAPP in the cytosol_0. dimethyallyl diphosphate:NADP+ oxidoreductase (EC 1.17.1.2), encoded by kb|g.2945.peg.894.
- NADP + 2-C-methyl-D-erythritol4-phosphate <=> NADPH + H+ + 1-deoxy-D-xylulose5-phosphate in the cytosol_0. 1-Deoxy-D-xylulose-5-phosphate isomeroreductase (EC 1.1.1.267), encoded by kb|g.2945.peg.286.
- NADH + H+ + 1-Hydroxy-2-methyl-2-butenyl 4-diphosphate => H2O + NAD + Isopentenyldiphosphate in the cytosol_0. 1-hydroxy-2-methyl-2-(E)-butenyl 4-diphosphate reductase (ipdp) (EC 1.17.1.2), encoded by kb|g.2945.peg.894.
- NADH + H+ + 1-Hydroxy-2-methyl-2-butenyl 4-diphosphate => H2O + NAD + DMAPP in the cytosol_0. 1-hydroxy-2-methyl-2-(E)-butenyl 4-diphosphate reductase (dmpp) (EC 1.17.1.2), encoded by kb|g.2945.peg.894.
- CTP + 2-C-methyl-D-erythritol4-phosphate <=> PPi + 4--cytidine5-diphospho-2-C-methyl-D-erythritol in the cytosol_0. CTP: 2-C-Methyl-D-erythritol 4-phosphate cytidylyltransferase (EC 2.7.7.60), encoded by kb|g.2945.peg.4028.
- ATP + 4--cytidine5-diphospho-2-C-methyl-D-erythritol <=> ADP + 2-phospho-4--cytidine5-diphospho-2-C-methyl-D-erythritol in the cytosol_0. ATP: 4-(Cytidine 5'-diphospho)-2-C-methyl-D-erythritol (EC 2.7.1.148), encoded by kb|g.2945.peg.1645.
- 2-phospho-4--cytidine5-diphospho-2-C-methyl-D-erythritol => CMP + 2-C-methyl-D-erythritol2-4-cyclodiphosphate in the cytosol_0. 2-Phospho-4-(cytidine 5'-diphospho)-2-C-methyl-D-erythritol (EC 4.6.1.12), encoded by unknown gene.